One subsystem of Gut microbiome atlas model msp_0909, a genome-scale metabolic model of [Clostridium] sp. CAG:768 (metagenomic species pangenome msp_0909): 13 reactions.
The model file names no subsystems; reactions are grouped by the subsystem or pathway that their identifiers have in BiGG, VMH, KEGG or MetaCyc, so a group may be only a fragment of its pathway.

- H+ + Pretyrosine -> H2O + CO2 + L-Phenylalanine in the cytosol. L-Arogenate hydro-lyase (decarboxylating) (EC 4.2.1.51, 4.2.1.91), no gene assigned.
- NADP + Pretyrosine -> NADPH + CO2 + L-Tyrosine in the cytosol. L-arogenate:NAD+ oxidoreductase (EC 1.3.1.43, 1.3.1.78, 1.3.1.79), no gene assigned.
- H2O + Phosphoenolpyruvate + D-Erythrose4-phosphate -> Phosphate + H+ + DAHP in the cytosol. Phosphoenolpyruvate:D-erythrose-4-phosphate (EC 2.5.1.54, 4.1.2.15), no gene assigned.
- DAHP -> Phosphate + H+ + 5-Dehydroquinate in the cytosol. 2-Dehydro-3-deoxy-D-arabino-heptonate 7-phosphate phosphate-lyase (EC 4.2.3.4, 4.6.1.3), no gene assigned.
- 5-Dehydroquinate -> H2O + 3-Dehydroshikimate in the cytosol. 3-Dehydroquinate hydro-lyase (EC 4.2.1.10), no gene assigned.
- ATP + Shikimate -> ADP + 3-phosphoshikimate in the cytosol. ATP:shikimate 3-phosphotransferase (EC 2.7.1.71), no gene assigned.
- Phosphoenolpyruvate + 3-phosphoshikimate <-> Phosphate + H+ + 5-O--1-Carboxyvinyl-3-phosphoshikimate in the cytosol. Phosphoenolpyruvate:3-phosphoshikimate (EC 2.5.1.19), no gene assigned.
- 5-O--1-Carboxyvinyl-3-phosphoshikimate -> Phosphate + H+ + Chorismate in the cytosol. 5-O-(1-Carboxyvinyl)-3-phosphoshikimate phosphate-lyase (EC 4.2.3.5), no gene assigned.
- NH3 + Chorismate -> H2O + Pyruvate + H+ + Anthranilate in the cytosol. Chorismate pyruvate-lyase (amino-accepting) (EC 4.1.3.27), no gene assigned.
- L-Glutamine + Chorismate -> Pyruvate + L-Glutamate + H+ + Anthranilate in the cytosol. Chorismate pyruvate-lyase (amino-accepting) (EC 4.1.3.27), no gene assigned.
- Chorismate -> Prephenate in the cytosol. Chorismate pyruvatemutase (EC 5.4.99.5), no gene assigned.
- H+ + Prephenate -> H2O + CO2 + Phenylpyruvate in the cytosol. Prephenate hydro-lyase (decarboxylating) (EC 4.2.1.51, 4.2.1.91), no gene assigned.
- NAD + Prephenate -> NADH + CO2 + p-hydroxyphenylpyruvate in the cytosol. Prephenate:NAD+ oxidoreductase(decarboxylating) (EC 1.3.1.12, 1.3.1.43, 1.3.1.52), no gene assigned.

Subsystem: Phenylalanine, tyrosine and tryptophan biosynthesis